Model Exported from COBRA Toolbox (Sami990/Methanogens): Arginine and proline metabolism; rn01100 Metabolic pathways
Organism: an organism or community that the file does not name
3 reactions.

1. creatinine amidohydrolase (R01884), EC 3.5.2.10
   H2O; Water + Creatinine; 1-Methylglycocyamidine ⇌ Creatine; alpha-Methylguanidino acetic acid; Methylglycocyamine  (cytoplasm)

2. creatinine iminohydrolase (R02922), EC 3.5.4.21
   H2O; Water + Creatinine; 1-Methylglycocyamidine ⇌ Ammonia; NH3 + N-Methylhydantoin; N-Methylimidazolidine-2,4-dione  (cytoplasm)

3. L-erythro-4-hydroxyglutamate:2-oxoglutarate aminotransferase (R05052), EC 2.6.1.1, 2.6.1.23
   2-Oxoglutarate; Oxoglutaric acid; 2-Ketoglutaric acid; alpha-Ketoglutaric acid + L-erythro-4-Hydroxyglutamate; erythro-4-Hydroxy-L-glutamate ⇌ L-Glutamate; L-Glutamic acid; L-Glutaminic acid; Glutamate + (4R)-4-Hydroxy-2-oxoglutarate; (R)-2-Hydroxy-4-oxopentanedioate; D-4-Hydroxy-2-oxoglutarate  (cytoplasm)